Automatically generated model for Zebrafish-Full-het - Zebrafish-Full-het (SimonLammmm/ad-pd-retinoid): Starch and sucrose metabolism
Organism: an organism or community that the file does not name
14 reactions.
The model file names no subsystems; reactions are grouped by the subsystem or pathway that their identifiers have in BiGG, VMH, KEGG or MetaCyc, so a group may be only a fragment of its pathway.

- H2O + UDPglucose -> D-Glucose 1-phosphate + UMP in the cytoplasm. UDP-glucose glucophosphohydrolase [cytosol] (EC 3.6.1.45), no gene assigned. KEGG R00287.
- H2O + Sucrose -> D-glucose + Beta-D-fructose in the extracellular space. sucrose alpha-glucohydrolase [plasma membrane] (EC 3.2.1.20), no gene assigned. KEGG R00802.
- ATP + Beta-D-fructose -> ADP + Beta-D-Fructose 6-phosphate in the cytoplasm. ATP:D-fructose 6-phosphotransferase [mitochondrial outer membrane] (EC 2.7.1.1), no gene assigned. KEGG R03920.
- 8 H2O + glycogen, structure 2 (glycogenin-1,6-{7[1,4-Glc], 4[1,4-Glc]}) -> 8 D-glucose + glycogen, structure 4 (glycogenin-1,6-{2[1,4-Glc], [1,4-Glc]}) in the extracellular space. alpha-amylase, extracellular (glygn2 -> glygn4), no gene assigned.
- H2O + glycogen, structure 4 (glycogenin-1,6-{2[1,4-Glc], [1,4-Glc]}) -> D-glucose + glycogen, structure 5 (glycogenin-2[1,4-Glc]) in the extracellular space. oligo-1,6-glucosidase (glygn4 -> glygn5) [extracellular] (EC 3.2.1.10), no gene assigned.
- H2O + glycogen, structure 5 (glycogenin-2[1,4-Glc]) -> Maltose + Tyr-194 of apo-glycogenin protein (primer for glycogen synthesis) in the extracellular space. glucoamylase, extracellular (glygn5 -> malt), no gene assigned.
- H2O + Maltose -> 2 D-glucose in the extracellular space. maltose glucohydrolase [plasma membrane] (EC 3.2.1.20), no gene assigned. KEGG R00028.
- H2O + Maltose -> 2 D-glucose in the cytoplasm. maltose glucohydrolase [cytosol] (EC 3.2.1.20), no gene assigned. KEGG R00028.
- H2O + phosphorylase-limit dextrin (glycogenin-1,6{4[1,4-Glc], 4[1,4-Glc]}) -> D-glucose + glycogen, structure 3 (glycogenin-7[1,4-Glc]) in the cytoplasm. glycogen debranching enzyme, no gene assigned.
- 7 H2O + glycogen, structure 3 (glycogenin-7[1,4-Glc]) -> 7 D-glucose + Tyr-194 of apo-glycogenin protein (primer for glycogen synthesis) in the cytoplasm. glycogen phosphorylase (amyls -> glc-D), no gene assigned.
- 8 UDPglucose + Tyr-194 of apo-glycogenin protein (primer for glycogen synthesis) -> 8 UDP + 8 H+ + primed glycogenin (glycogenin-8[1,4-Glc]) in the cytoplasm. glycogenin self-glucosylation, no gene assigned.
- 3 UDPglucose + primed glycogenin (glycogenin-8[1,4-Glc]) -> 3 UDP + 3 H+ + glycogen, structure 1 (glycogenin-11[1,4-Glc]) in the cytoplasm. glycogen synthase (ggn -> glygn1), no gene assigned.
- glycogen, structure 1 (glycogenin-11[1,4-Glc]) -> glycogen, structure 2 (glycogenin-1,6-{7[1,4-Glc], 4[1,4-Glc]}) in the cytoplasm. 1,4-alpha-glucan branching enzyme (glygn1 -> glygn2), no gene assigned.
- 3 Phosphate + glycogen, structure 2 (glycogenin-1,6-{7[1,4-Glc], 4[1,4-Glc]}) -> 3 D-Glucose 1-phosphate + phosphorylase-limit dextrin (glycogenin-1,6{4[1,4-Glc], 4[1,4-Glc]}) in the cytoplasm. glycogen phosphorylase (glygn2 -> dxtrn), no gene assigned.